SRR9205872.asm1 (Gibbons-Lab/2021_microbiome_course_data): Alternate Carbon Metabolism
Organism: an organism or community that the file does not name
130 reactions and 102 genes.
The model file names no subsystems; reactions are grouped by the subsystem or pathway that their identifiers have in BiGG, VMH, KEGG or MetaCyc, so a group may be only a fragment of its pathway.

1. S-Propane-1,2-diol facilitated transport (12PPDt)
   (S)-Propane-1,2-diol [extracellular space] <-> (S)-Propane-1,2-diol [cytosol]
   Genes: k141_1904_165
   MetaNetX MNXR94684

2. Lacaldehyde reductase (S-propane-1,2-diol forming) (LCARS), EC 1.1.1.77
   H+ + L-Lactaldehyde + Nicotinamide adenine dinucleotide - reduced <-> (S)-Propane-1,2-diol + Nicotinamide adenine dinucleotide  (cytosol)
   Genes: k141_2216_46
   Rhea 15933, 15934; KEGG R02258; MetaNetX MNXR95714

3. 1,3-propanediol dehydrogenase (13PPDH2)
   3-Hydroxypropanal + H+ + Nicotinamide adenine dinucleotide phosphate - reduced <-> 1,3-Propanediol + Nicotinamide adenine dinucleotide phosphate  (cytosol)
   Genes: k141_2151_28

4. 2-dehydro-D-gluconate reductase (NADH) (2DGLCNRx)
   2-Dehydro-D-gluconate + H+ + Nicotinamide adenine dinucleotide - reduced -> D-Gluconate + Nicotinamide adenine dinucleotide  (cytosol)
   Genes: k141_1904_55
   Rhea 27910, 27911; MetaNetX MNXR94783

5. 5-keto-D-gluconate 5-reductase (5DKGR)
   D-Gluconate + Nicotinamide adenine dinucleotide <-> 5-Dehydro-D-gluconate + H+ + Nicotinamide adenine dinucleotide - reduced  (cytosol)
   Genes: k141_595_5

6. 5-dehydro-D-gluconate reductase (5DGLCNR), EC 1.1.1.69
   5-Dehydro-D-gluconate + H+ + Nicotinamide adenine dinucleotide phosphate - reduced -> D-Gluconate + Nicotinamide adenine dinucleotide phosphate  (cytosol)
   Genes: k141_595_5
   Rhea 23936, 23937; KEGG R01740; MetaNetX MNXR95065

7. L-idonate 5-dehydrogenase (IDOND), EC 1.1.1.264, 1.1.1.366
   5-Dehydro-D-gluconate + H+ + Nicotinamide adenine dinucleotide - reduced <-> L-Idonate + Nicotinamide adenine dinucleotide  (cytosol)
   Rhea 21172, 21173; KEGG R05683; MetaNetX MNXR100801

8. 2-dehydro-D-gluconate reductase (NADPH) (2DGLCNRy), EC 1.1.1.215
   2-Dehydro-D-gluconate + H+ + Nicotinamide adenine dinucleotide phosphate - reduced -> D-Gluconate + Nicotinamide adenine dinucleotide phosphate  (cytosol)
   Genes: k141_1904_55
   Rhea 16653, 16654; KEGG R01739; MetaNetX MNXR94784

9. Alpha-amylase (periplasm) (AAMYLpp)
   1,4-alpha-D-glucan -> Maltohexaose  (periplasm)
   Genes: k141_2009_74 or k141_982_10
   MetaNetX MNXR95153

10. N-acetylmuramate 6-phosphate hydrolase (ACM6PH), EC 4.2.1.126
   N-acetylmuramate 6-phosphate + H2O -> N-Acetyl-D-glucosamine 6-phosphate + D-Lactate  (cytosol)
   Genes: k141_2009_95
   Rhea 26410, 26411; KEGG R08555; MetaNetX MNXR95273

11. N-acetylglucosamine-6-phosphate deacetylase (AGDC), EC 3.5.1.25
   N-Acetyl-D-glucosamine 6-phosphate + H2O -> Acetate + D-Glucosamine 6-phosphate  (cytosol)
   Genes: k141_281_37
   Rhea 22936, 22937; KEGG R02059; MetaNetX MNXR95528

12. Glucosamine-6-phosphate deaminase (G6PDA), EC 3.5.99.6
   D-Glucosamine 6-phosphate + H2O -> D-Fructose 6-phosphate + Ammonium  (cytosol)
   Genes: k141_719_27
   KEGG R00765; MetaNetX MNXR99905

13. D-fructose 6-phosphate phosphatase (F6PP)
   D-Fructose 6-phosphate + H2O -> D-Fructose + Phosphate  (cytosol)
   Genes: k141_184_58 or k141_537_15
   MetaNetX MNXR99077

14. Hexokinase (D-fructose:ATP) (HEX7), EC 2.7.1.1, 2.7.1.4
   ATP + D-Fructose -> ADP + D-Fructose 6-phosphate + H+  (cytosol)
   Genes: k141_1185_93 or k141_1839_8 or k141_1917_77 or k141_982_51
   KEGG R00867; MetaNetX MNXR100614

15. Mannose-6-phosphate isomerase (MAN6PI), EC 5.3.1.8
   D-Mannose 6-phosphate <-> D-Fructose 6-phosphate  (cytosol)
   Genes: k141_1185_2 or k141_1785_36 or k141_281_2
   KEGG R01819; MetaNetX MNXR101382

16. Xylose isomerase (XYLI2), EC 5.3.1.5
   D-Glucose <-> D-Fructose  (cytosol)
   Genes: k141_1425_44
   Rhea 28546, 28547; KEGG R00307; MetaNetX MNXR105254

17. N-acetylmannosamine 6-phosphate epimerase (AMANAPEr), EC 5.1.3.9
   N-Acetyl-D-mannosamine 6-phosphate <-> N-Acetyl-D-glucosamine 6-phosphate  (cytosol)
   Rhea 25257, 25258; KEGG R02087; MetaNetX MNXR95804

18. Alcohol dehydrogenase (glycerol) (ALCD19), EC 1.1.1.21, 1.1.1.72
   D-Glyceraldehyde + H+ + Nicotinamide adenine dinucleotide - reduced <-> Glycerol + Nicotinamide adenine dinucleotide  (cytosol)
   Genes: k141_1917_4 or k141_2216_46 or (k141_1917_4 and k141_2151_28)
   Rhea 30027, 30028; KEGG R01036; MetaNetX MNXR95709

19. Alcohol dehydrogenase (butanol) (ALCD4), EC 1.1.1.-
   Butanol + Nicotinamide adenine dinucleotide <-> Butanal + H+ + Nicotinamide adenine dinucleotide - reduced  (cytosol)
   Genes: k141_2216_46
   Rhea 33199, 33200; KEGG R03544; MetaNetX MNXR95728

20. Aldehyde dehydrogenase (butanal, NAD) (ALDD4)
   Butanal + H2O + Nicotinamide adenine dinucleotide -> Butyrate (n-C4:0) + 2 H+ + Nicotinamide adenine dinucleotide - reduced  (cytosol)
   MetaNetX MNXR95755

21. Aldehyde dehydrogenase (propanal, NADP) (ALDD3y)
   H2O + Nicotinamide adenine dinucleotide phosphate + Propanal -> 2 H+ + Nicotinamide adenine dinucleotide phosphate - reduced + Propionate (n-C3:0)  (cytosol)
   Genes: k141_2151_28
   MetaNetX MNXR95754

22. Acetate-CoA ligase (ADP-forming) (ACCOAL), EC 6.2.1.13
   ATP + Coenzyme A + Propionate (n-C3:0) -> ADP + Phosphate + Propanoyl-CoA  (cytosol)
   Genes: k141_2216_29
   MetaNetX MNXR95221

23. 2-methylcitrate synthase (MCITS), EC 2.3.3.5
   H2O + Oxaloacetate + Propanoyl-CoA -> 2-Methylcitrate + Coenzyme A + H+  (cytosol)
   Genes: k141_790_20
   Rhea 23780, 23781; KEGG R00931; MetaNetX MNXR101417

24. 2-methylcitrate dehydratase (MCITD), EC 4.2.1.79
   2-Methylcitrate -> Cis-2-Methylaconitate + H2O  (cytosol)
   Rhea 17725, 17726; KEGG R04424; MetaNetX MNXR101413

25. 2-methylisocitrate dehydratase (MICITDr), EC 4.2.1.99
   Cis-2-Methylaconitate + H2O <-> Methylisocitrate  (cytosol)
   Genes: k141_790_22
   Rhea 17941, 17942; KEGG R04425; MetaNetX MNXR101580

26. Methylisocitrate lyase (MCITL2), EC 4.1.3.30
   Methylisocitrate <-> Pyruvate + Succinate  (cytosol)
   Genes: k141_1917_2
   Rhea 16809, 16810; KEGG R00409; MetaNetX MNXR101415

27. 3-oxoacid CoA-transferase (Succinyl-CoA: 3-methylbutanoate) (OCOAT2r)
   3-Methylbutanoic acid + Succinyl-CoA <-> Isovaleryl-CoA + Succinate  (cytosol)
   Genes: k141_1041_11
   MetaNetX MNXR102149

28. 3-Methylbutanoyl-CoA:(acceptor) 2,3-oxidoreductase (MBCOAi), EC 1.3.8.4, 1.3.8.7, 1.3.99.10
   Flavin adenine dinucleotide oxidized + Isovaleryl-CoA <-> 3-Methylbut-2-enoyl-CoA + Flavin adenine dinucleotide reduced  (cytosol)
   Rhea 12276, 12277; KEGG R04095; MetaNetX MNXR95318

29. Propanoyl-CoA: succinate CoA-transferase (PPCSCT), EC 2.8.3.1
   Propanoyl-CoA + Succinate -> Propionate (n-C3:0) + Succinyl-CoA  (cytosol)
   Genes: k141_1041_11
   MetaNetX MNXR103103

30. Propionate kinase (PPAKr), EC 2.7.2.15
   ADP + Propanoyl phosphate <-> ATP + Propionate (n-C3:0)  (cytosol)
   Genes: k141_922_22
   MetaNetX MNXR95897

31. Methylmalonyl-CoA mutase (MMM)
   Succinyl-CoA -> (S)-Methylmalonyl-CoA  (cytosol)
   Genes: k141_719_83
   MetaNetX MNXR101660

32. Methylmalonyl-CoA decarboxylase (MMCD), EC 4.1.1.41, 4.1.1.9
   H+ + (S)-Methylmalonyl-CoA -> CO2 + Propanoyl-CoA  (cytosol)
   Genes: k141_202_12
   Rhea 21396, 21397; KEGG R00923; MetaNetX MNXR101656

33. Phosphate acetyltransferase (PTA2), EC 2.3.1.222, 2.3.1.8
   Phosphate + Propanoyl-CoA -> Coenzyme A + Propanoyl phosphate  (cytosol)
   Genes: k141_1517_12 or k141_922_21
   Rhea 28046, 28047; KEGG R00921; MetaNetX MNXR102416

34. Methylmalonyl-CoA epimerase (MME), EC 5.1.99.1
   (R)-Methylmalonyl-CoA <-> (S)-Methylmalonyl-CoA  (cytosol)
   Genes: k141_202_13
   Rhea 20553, 20554; KEGG R02765; MetaNetX MNXR101657

35. Methylmalonyl-CoA mutase (MMM2), EC 5.4.99.2
   Succinyl-CoA -> (R)-Methylmalonyl-CoA  (cytosol)
   Genes: k141_719_83 or (k141_719_82 and k141_719_83)
   Rhea 22888, 22889; KEGG R00833; MetaNetX MNXR101661

36. Altronate hydrolase (ALTRH), EC 4.2.1.7
   D-Altronate -> 2-Dehydro-3-deoxy-D-gluconate + H2O  (cytosol)
   Genes: k141_198_35
   Rhea 15957, 15958; KEGG R01540; MetaNetX MNXR138045

37. 2-dehydro-3-deoxygluconokinase (DDGLK), EC 2.7.1.178, 2.7.1.45
   2-Dehydro-3-deoxy-D-gluconate + ATP -> 2-Dehydro-3-deoxy-D-gluconate 6-phosphate + ADP + H+  (cytosol)
   Genes: k141_198_33
   Rhea 14797, 14798; KEGG R01541; MetaNetX MNXR138209

38. N-acetyl-D-mannosamine kinase (AMANK), EC 2.7.1.60
   N-Acetyl-D-mannosamine + ATP -> N-Acetyl-D-mannosamine 6-phosphate + ADP + H+  (cytosol)
   Genes: k141_1839_49 or k141_1839_8 or k141_1917_77
   Rhea 25253, 25254; KEGG R02705; MetaNetX MNXR95805

39. L-fucose isomerase (ARABDI), EC 5.3.1.3
   D Arabinose <-> D-Ribulose  (cytosol)
   Rhea 13849, 13850; KEGG R01577; MetaNetX MNXR95909

40. L-arabinose isomerase (ARAI), EC 5.3.1.4, 5.3.1.5
   L-Arabinose <-> L-Ribulose  (cytosol)
   Genes: k141_533_1
   MetaNetX MNXR95922

41. L-ribulokinase (L-ribulose) (RBK_L1), EC 2.7.1.16
   ATP + L-Ribulose -> ADP + H+ + L-Ribulose 5-phosphate  (cytosol)
   Genes: k141_1425_43 or k141_2216_42
   Rhea 22072, 22073; KEGG R02439; MetaNetX MNXR103433

42. L-ribulose-phosphate 4-epimerase (RBP4E), EC 5.1.3.4
   L-Ribulose 5-phosphate <-> D-Xylulose 5-phosphate  (cytosol)
   Genes: k141_1839_65
   Rhea 22368, 22369; KEGG R05850; MetaNetX MNXR103434

43. 3,5-cyclic-nucleotide phosphodiesterase (CDGUNPD)
   Cyclic diguanosine monophosphate + H2O -> 5-Phosphoguanylyl(3->5)guanosine + H+  (cytosol)
   Genes: k141_1004_10 or k141_2151_37 or k141_953_12 or k141_953_19
   MetaNetX MNXR96524

44. 2,4-dihydroxyhept-2-ene-1,7-dioic acid aldolase (DHEDAA), EC 4.1.2.52
   2,4-Dihydroxyhept-2-enedioate -> Pyruvate + Succinic semialdehyde  (cytosol)
   KEGG R01647; MetaNetX MNXR138233

45. 2,5-diketo-D-gluconate reductase (DKGLCNR1)
   2,5-diketo-D-gluconate + H+ + Nicotinamide adenine dinucleotide phosphate - reduced -> 2-Dehydro-L-gulonate + Nicotinamide adenine dinucleotide phosphate  (cytosol)
   Genes: k141_1425_15
   MetaNetX MNXR97489

46. 2-Dehydro-L-gulonate reductase to gluconate (NADH) (2DGULRGx)
   2-Dehydro-L-gulonate + H+ + Nicotinamide adenine dinucleotide - reduced -> D-Gluconate + Nicotinamide adenine dinucleotide  (cytosol)
   Genes: k141_636_103
   MetaNetX MNXR94785

47. 2-Dehydro-L-gulonate reductase to gluconate (NADPH) (2DGULRGy)
   2-Dehydro-L-gulonate + H+ + Nicotinamide adenine dinucleotide phosphate - reduced -> D-Gluconate + Nicotinamide adenine dinucleotide phosphate  (cytosol)
   Genes: k141_636_103
   MetaNetX MNXR94786

48. 2-dehydro-L-gulonate reductase (NADH) (2DGULRx)
   2-Dehydro-L-gulonate + H+ + Nicotinamide adenine dinucleotide - reduced -> L-Idonate + Nicotinamide adenine dinucleotide  (cytosol)
   Genes: k141_1904_55 or k141_636_103
   MetaNetX MNXR94787

49. 2-dehydro-L-gulonate reductase (NADPH) (2DGULRy)
   2-Dehydro-L-gulonate + H+ + Nicotinamide adenine dinucleotide phosphate - reduced -> L-Idonate + Nicotinamide adenine dinucleotide phosphate  (cytosol)
   Genes: k141_1904_55 or k141_636_103
   MetaNetX MNXR94788

50. 2,5-diketo-D-gluconate reductase (NADH) (DKGLCNR2x)
   2,5-diketo-D-gluconate + H+ + Nicotinamide adenine dinucleotide - reduced -> 5-Dehydro-D-gluconate + Nicotinamide adenine dinucleotide  (cytosol)
   Genes: k141_1904_55 or k141_636_103
   Rhea 30103, 30104; MetaNetX MNXR97490

51. 2,5-diketo-D-gluconate reductase (NADPH) (DKGLCNR2y), EC 1.1.1.215
   2,5-diketo-D-gluconate + H+ + Nicotinamide adenine dinucleotide phosphate - reduced -> 5-Dehydro-D-gluconate + Nicotinamide adenine dinucleotide phosphate  (cytosol)
   Genes: k141_1904_55 or k141_636_103
   Rhea 27634, 27635; KEGG R08879; MetaNetX MNXR97491

52. Deoxyribokinase (DRBK), EC 2.7.1.15
   ATP + Deoxyribose -> 2-Deoxy-D-ribose 5-phosphate + ADP + H+  (cytosol)
   Genes: k141_982_51
   KEGG R02750; MetaNetX MNXR97781

53. Deoxyribose-phosphate aldolase (DRPA), EC 4.1.2.4
   2-Deoxy-D-ribose 5-phosphate -> Acetaldehyde + Glyceraldehyde 3-phosphate  (cytosol)
   Genes: k141_772_45
   Rhea 12821, 12822; KEGG R01066; MetaNetX MNXR97787

54. Aldehyde dehydrogenase (acetaldehyde, NADP) (ALDD2y), EC 1.2.1.-, 1.2.1.4, 1.2.1.5
   Acetaldehyde + H2O + Nicotinamide adenine dinucleotide phosphate -> Acetate + 2 H+ + Nicotinamide adenine dinucleotide phosphate - reduced  (cytosol)
   Genes: k141_1904_130 or k141_2151_28 or k141_772_18
   Rhea 25298, 25299; KEGG R00711; MetaNetX MNXR95750

55. Tagatose-bisphosphate aldolase (TGBPA), EC 4.1.2.40
   D-Tagatose 1,6-biphosphate <-> Dihydroxyacetone phosphate + Glyceraldehyde 3-phosphate  (cytosol)
   Genes: k141_202_7
   Rhea 22948, 22949; KEGG R01069; MetaNetX MNXR104798

56. Alkaline phosphatase (ALKP), EC 3.1.3.1, 3.1.3.2
   Dihydroxyacetone phosphate + H2O -> Dihydroxyacetone + Phosphate  (cytosol)
   Genes: k141_1226_21 or k141_1336_2 or k141_1839_55 or k141_922_23
   Rhea 51728, 51729; KEGG R01010; MetaNetX MNXR95764

57. Dihydroxyacetone phosphotransferase (DHAPT), EC 2.7.1.121
   Dihydroxyacetone + Phosphoenolpyruvate -> Dihydroxyacetone phosphate + Pyruvate  (cytosol)
   Genes: k141_301_27
   Rhea 18381, 18382; KEGG R01012; MetaNetX MNXR97364

58. Glycerol-3-phosphate dehydrogenase (NADP) (G3PD2), EC 1.1.1.94
   Glycerol 3-phosphate + Nicotinamide adenine dinucleotide phosphate <-> Dihydroxyacetone phosphate + H+ + Nicotinamide adenine dinucleotide phosphate - reduced  (cytosol)
   Genes: k141_719_66
   Rhea 11096, 11097; KEGG R00844; MetaNetX MNXR99877

59. Rhamnulose-1-phosphate aldolase (RMPA), EC 4.1.2.19
   L-Rhamnulose 1-phosphate <-> Dihydroxyacetone phosphate + L-Lactaldehyde  (cytosol)
   Genes: k141_2216_42 or k141_2216_45
   Rhea 19689, 19690; KEGG R02263; MetaNetX MNXR104043

60. D(-)-tartrate dehydratase (DTARTD), EC 4.2.1.81
   D-tartrate -> H2O + Oxaloacetate  (cytosol)
   Genes: k141_1917_60
   Rhea 18289, 18290; KEGG R00340; MetaNetX MNXR97802

61. D-xylonate dehydratase (DXYLTD)
   D-Xylonate <-> 2-dehydro-3-deoxy-D-arabinonate + H2O  (cytosol)
   Genes: k141_790_28

62. D-fructose 1-phosphate phosphatase (F1PP)
   D-Fructose 1-phosphate + H2O -> D-Fructose + Phosphate  (cytosol)
   Genes: k141_184_58 or k141_537_15

63. Beta-fructofuranosidase (FFSD), EC 3.2.1.26
   H2O + Sucrose 6-phosphate -> D-Fructose + D-Glucose 6-phosphate  (cytosol)
   Genes: k141_1747_2 or k141_982_53 or k141_982_58
   KEGG R03921; MetaNetX MNXR99590

64. Phosphoglucomutase (PGMT), EC 5.4.2.2, 5.4.2.5, 5.4.2.8
   D-Glucose 1-phosphate <-> D-Glucose 6-phosphate  (cytosol)
   Genes: k141_1839_69 or k141_198_120 or k141_2009_40 or k141_719_14 or k141_719_64
   KEGG R08639; MetaNetX MNXR102548

65. Glycerol 2-phosphate phosphatase (periplasmic) (G2PPpp), EC 3.1.3.19
   Glycerol 2-phosphate + H2O -> Glycerol + Phosphate  (periplasm)
   Genes: k141_1839_55
   Rhea 13105, 13106; KEGG R01043; MetaNetX MNXR99852

66. Glycerol-3-phosphatase (G3PT), EC 3.1.3.2, 3.1.3.21
   Glycerol 3-phosphate + H2O -> Glycerol + Phosphate  (cytosol)
   Genes: k141_184_58
   KEGG R00841; MetaNetX MNXR99894

67. Galactarate dehydratase (GALCTD), EC 4.2.1.42
   D-Galactarate -> 5-Dehydro-4-deoxy-D-glucarate + H2O  (cytosol)
   Genes: k141_198_35
   Rhea 16005, 16006; KEGG R05608; MetaNetX MNXR99955

68. 5-dehydro-4-deoxyglucarate aldolase (GLCRAL), EC 4.1.2.20
   5-Dehydro-4-deoxy-D-glucarate -> 2-Hydroxy-3-oxopropanoate + Pyruvate  (cytosol)
   Rhea 27726, 27727; KEGG R02754; MetaNetX MNXR100219

69. Hydroxypyruvate isomerase (HPYRI), EC 5.3.1.22
   Hydroxypyruvate <-> 2-Hydroxy-3-oxopropanoate  (cytosol)
   Rhea 11952, 11953; KEGG R01394; MetaNetX MNXR100692

70. Aldose-1-epimerase (GALM2pp), EC 5.1.3.3
   Beta D-Galactose -> D-Galactose  (periplasm)
   Genes: k141_708_3
   Rhea 28675, 28676; MetaNetX MNXR99987

71. A-galactosidase (melibiose) (GALS3), EC 3.2.1.22
   H2O + Melibiose -> D-Galactose + D-Glucose  (cytosol)
   Genes: k141_1719_1 or k141_982_10
   MetaNetX MNXR138470

72. Galactokinase (GALKr), EC 2.7.1.6
   ATP + D-Galactose <-> ADP + Alpha-D-Galactose 1-phosphate + H+  (cytosol)
   Genes: k141_281_5
   Rhea 13553, 13554; KEGG R01092; MetaNetX MNXR99985

73. Galactitol-1-phosphate dehydrogenase (GLTPD), EC 1.1.1.251
   Galactitol 1-phosphate + Nicotinamide adenine dinucleotide <-> H+ + Nicotinamide adenine dinucleotide - reduced + D-Tagatose 6-phosphate  (cytosol)
   KEGG R05571; MetaNetX MNXR100275

74. Phosphofructokinase (PFK_2), EC 2.7.1.11, 2.7.1.144, 2.7.1.56
   ATP + D-Tagatose 6-phosphate -> ADP + H+ + D-Tagatose 1,6-biphosphate  (cytosol)
   Genes: k141_537_18 or k141_790_16
   Rhea 12420, 12421; KEGG R03236; MetaNetX MNXR102509

75. Glycine transaminase (GLYTA), EC 2.6.1.4, 2.6.1.44
   L-Glutamate + Glyoxylate -> 2-Oxoglutarate + Glycine  (cytosol)
   Genes: k141_343_18
   Rhea 14089, 14090; KEGG R00372; MetaNetX MNXR100364

76. Taurine dioxygenase (TAUDO), EC 1.14.11.17
   2-Oxoglutarate + O2 + Taurine -> Aminoacetaldehyde + CO2 + H+ + Sulfite + Succinate  (cytosol)
   Rhea 15909, 15910; KEGG R05320; MetaNetX MNXR104730

77. Glucuronate isomerase (D-galacturonate) (GUI2), EC 5.3.1.12
   D-Galacturonate <-> D-Tagaturonate  (cytosol)
   Genes: k141_1143_18
   KEGG R01983; MetaNetX MNXR100469

78. Tagaturonate reductase (TAGURr), EC 1.1.1.58
   D-Altronate + Nicotinamide adenine dinucleotide <-> H+ + Nicotinamide adenine dinucleotide - reduced + D-Tagaturonate  (cytosol)
   Genes: k141_1143_20
   Rhea 17813, 17814; KEGG R02555; MetaNetX MNXR104710

79. Hydroxypyruvate reductase (NADH) (HPYRRx), EC 1.1.1.26, 1.1.1.29, 1.1.1.81
   H+ + Hydroxypyruvate + Nicotinamide adenine dinucleotide - reduced -> (R)-Glycerate + Nicotinamide adenine dinucleotide  (cytosol)
   Genes: k141_1839_24 or k141_1904_55 or k141_636_103
   Rhea 17905, 17906; KEGG R01388; MetaNetX MNXR100325

80. Hydroxypyruvate reductase (NADPH) (HPYRRy), EC 1.1.1.79, 1.1.1.81
   H+ + Hydroxypyruvate + Nicotinamide adenine dinucleotide phosphate - reduced -> (R)-Glycerate + Nicotinamide adenine dinucleotide phosphate  (cytosol)
   Genes: k141_1904_55 or k141_636_103
   Rhea 18657, 18658; KEGG R01392; MetaNetX MNXR100336

81. Ketoinositol reductase (INOSR)
   2-Inosose + H+ + Nicotinamide adenine dinucleotide phosphate - reduced -> Myo-Inositol + Nicotinamide adenine dinucleotide phosphate  (cytosol)
   Genes: k141_202_16
   MetaNetX MNXR100838

82. B-galactosidase (LACZ), EC 3.2.1.108, 3.2.1.23
   H2O + Lactose -> D-Galactose + D-Glucose  (cytosol)
   Genes: k141_1517_33 or k141_1839_80 or k141_198_116 or k141_903_39
   Rhea 10076, 10077; KEGG R01100, R06114; MetaNetX MNXR101000

83. B-galactosidase (LACZpp), EC 3.2.1.108, 3.2.1.23
   H2O + Lactose -> D-Galactose + D-Glucose  (periplasm)
   Genes: k141_1517_33 or k141_2009_84
   Rhea 10076, 10077; KEGG R01100, R06114; MetaNetX MNXR101000

84. Lyxose isomerase (LYXI), EC 5.3.1.-
   L-Lyxose -> L-Xylulose  (cytosol)
   Genes: k141_2216_43
   KEGG R01906; MetaNetX MNXR138561

85. L-xylulokinase (XYLK2), EC 2.7.1.53
   ATP + L-Xylulose -> ADP + H+ + L-Xylulose 5-phosphate  (cytosol)
   Rhea 18869, 18870; KEGG R01901; MetaNetX MNXR138925

86. L-xylulose 5-phosphate 3-epimerase (X5PL3E), EC 5.-.-.-, 5.1.3.22
   L-Xylulose 5-phosphate -> L-Ribulose 5-phosphate  (cytosol)
   Rhea 18497, 18498; KEGG R03244; MetaNetX MNXR105224

87. Malate decarboxylating oxidoreductase (decarboxylating) (MALDDH), EC 1.1.1.83
   D-Malate + Nicotinamide adenine dinucleotide -> CO2 + Nicotinamide adenine dinucleotide - reduced + Pyruvate  (cytosol)
   Genes: k141_849_32
   Rhea 18365, 18366; KEGG R00215; MetaNetX MNXR101339

88. Mannonate oxidoreductase (MANAO), EC 1.1.1.57
   D-Mannonate + Nicotinamide adenine dinucleotide <-> D-Fructuronate + H+ + Nicotinamide adenine dinucleotide - reduced  (cytosol)
   Rhea 15729, 15730; KEGG R02454; MetaNetX MNXR101389

89. Glucuronate isomerase (D-glucuronate) (GUI1), EC 5.3.1.12
   D-Glucuronate <-> D-Fructuronate  (cytosol)
   Genes: k141_1143_18
   Rhea 13049, 13050; KEGG R01482; MetaNetX MNXR100468

90. 1-O-Methyl-Beta-D-glucuronidase (METGLCUR)
   H2O + 1-O-methyl-Beta-D-glucuronate -> D-Glucuronate + Methanol  (cytosol)
   Genes: k141_2216_54

91. Alcohol dehydrogenase (methanol) (ALCD1), EC 1.1.1.244
   Methanol + Nicotinamide adenine dinucleotide <-> Formaldehyde + H+ + Nicotinamide adenine dinucleotide - reduced  (cytosol)
   Genes: k141_2216_46
   Rhea 19401, 19402; KEGG R00605; MetaNetX MNXR95708

92. D-mannonate hydrolyase (MNNH), EC 4.2.1.8
   D-Mannonate -> 2-Dehydro-3-deoxy-D-gluconate + H2O  (cytosol)
   Genes: k141_2083_32 or k141_772_19
   Rhea 20097, 20098; KEGG R05606; MetaNetX MNXR138624

93. 2-Oxobutanoate formate lyase (OBTFL), EC 2.3.1.54
   2-Oxobutanoate + Coenzyme A -> Formate + Propanoyl-CoA  (cytosol)
   Genes: k141_1904_97 or k141_1904_98 or (k141_1904_97 and k141_1904_98)
   Rhea 28054, 28055; KEGG R06987; MetaNetX MNXR102135

94. Phosphoglycolate phosphatase (PGLYCP), EC 3.1.3.18
   2-Phosphoglycolate + H2O -> Glycolate + Phosphate  (cytosol)
   Genes: k141_719_14 or k141_952_15 or k141_982_140
   Rhea 14369, 14370; KEGG R01334; MetaNetX MNXR102543

95. Phosphomannomutase (PMANM), EC 5.4.2.8
   D-Mannose 1-phosphate <-> D-Mannose 6-phosphate  (cytosol)
   Genes: k141_1839_69 or k141_198_120
   Rhea 11140, 11141; KEGG R01818; MetaNetX MNXR101729

96. Mannose 6-phosphate phosphatase (MN6PP)
   H2O + D-Mannose 6-phosphate -> D-Mannose + Phosphate  (cytosol)
   Genes: k141_184_58 or k141_537_15
   Rhea 28554, 28555; MetaNetX MNXR101671

97. Hexokinase (D-mannose:ATP) (HEX4), EC 2.7.1.1, 2.7.1.7
   ATP + D-Mannose -> ADP + H+ + D-Mannose 6-phosphate  (cytosol)
   Genes: k141_1839_8 or k141_1917_77
   Rhea 11028, 11029; KEGG R01326; MetaNetX MNXR95795

98. Propane-1,2-diol:NADP+ 1-oxidoreductase (PPDOy), EC 1.1.1
   H+ + D-Lactaldehyde + Nicotinamide adenine dinucleotide phosphate - reduced -> (R)-Propane-1,2-diol + Nicotinamide adenine dinucleotide phosphate  (cytosol)
   Genes: k141_1425_15
   MetaNetX MNXR103108

99. Phosphopentomutase (PPM), EC 5.4.2.2, 5.4.2.7
   Alpha-D-Ribose 1-phosphate <-> Alpha-D-Ribose 5-phosphate  (cytosol)
   Genes: k141_1839_69 or k141_198_120
   MetaNetX MNXR103115

100. Ribose 5-phosphate phosphatase (R5PP)
   H2O + Alpha-D-Ribose 5-phosphate -> Phosphate + D-Ribose  (cytosol)
   Genes: k141_184_58 or k141_537_15
   MetaNetX MNXR103410

101. Ribokinase (RBK), EC 2.7.1.15
   ATP + D-Ribose -> ADP + H+ + Alpha-D-Ribose 5-phosphate  (cytosol)
   Genes: k141_982_51
   MetaNetX MNXR103431

102. Ribose 5-phosphate phosphatase (R5PPpp)
   H2O + Alpha-D-Ribose 5-phosphate -> Phosphate + D-Ribose  (periplasm)
   Genes: k141_1839_55
   MetaNetX MNXR103410

103. L-rhamnose isomerase (RMI), EC 5.3.1.14
   L-Rhamnose <-> L-Rhamnulose  (cytosol)
   Genes: k141_2216_43
   Rhea 23160, 23161; KEGG R02437; MetaNetX MNXR104038

104. Rhamnulokinase (RMK), EC 2.7.1.5
   ATP + L-Rhamnulose -> ADP + H+ + L-Rhamnulose 1-phosphate  (cytosol)
   Genes: k141_2216_42
   Rhea 20117, 20118; KEGG R03014; MetaNetX MNXR104039

105. Sucrose hydrolyzing enzyme (SUCR), EC 2.4.1.10, 2.4.1.4, 2.4.1.9, 3.2.1.10, 3.2.1.20, 3.2.1.26, 3.2.1.48
   H2O + Sucrose -> D-Fructose + D-Glucose  (cytosol)
   Genes: k141_1747_2 or k141_982_58
   KEGG R00801, R06087; MetaNetX MNXR104638

106. Trehalose-6-phosphate hydrolase (TRE6PH), EC 3.2.1.122, 3.2.1.93
   H2O + Alpha,alpha'-Trehalose 6-phosphate -> D-Glucose 6-phosphate + D-Glucose  (cytosol)
   Genes: k141_2009_75 or k141_202_8 or k141_903_28 or k141_982_10
   Rhea 23008, 23009; KEGG R00837, R06113; MetaNetX MNXR104925

107. UDPglucose 4-epimerase (UDPG4E), EC 5.1.3.2
   UDPglucose <-> UDPgalactose  (cytosol)
   Genes: k141_1004_40 or k141_1004_9 or k141_881_22
   Rhea 22168, 22169; KEGG R00291; MetaNetX MNXR143428

108. UDPglucose pyrophosphohydrolase (UDPGPpp), EC 3.6.1.45, 3.6.1.8, 3.6.1.9
   H2O + UDPglucose -> D-Glucose 1-phosphate + 2 H+ + UMP  (periplasm)
   Genes: k141_938_9
   Rhea 29555, 29556; KEGG R00287; MetaNetX MNXR143430

109. Acyl-CoA dehydrogenase (pentanoyl-CoA) (VCOAD)
   Flavin adenine dinucleotide oxidized + Pentanoyl-CoA <-> Flavin adenine dinucleotide reduced + Pent-2-enoyl-CoA  (cytosol)
   Genes: k141_849_8
   Rhea 43456, 43457; MetaNetX MNXR105196

110. Xylose isomerase (XYLI1), EC 5.3.1.5
   D-Xylose <-> D-Xylulose  (cytosol)
   Genes: k141_1425_44
   Rhea 22816, 22817; KEGG R01432; MetaNetX MNXR105253

111. Xylulokinase (XYLK), EC 2.7.1.17
   ATP + D-Xylulose -> ADP + H+ + D-Xylulose 5-phosphate  (cytosol)
   Genes: k141_1425_43
   Rhea 10964, 10965; KEGG R01639; MetaNetX MNXR105255

112. Amylomaltase (maltotriose) (AMALT1), EC 2.4.1.25
   Maltose + Maltotriose -> D-Glucose + Maltotetraose  (cytosol)
   Genes: k141_719_48
   MetaNetX MNXR95800

113. Amylomaltase (maltotetraose) (AMALT2), EC 2.4.1.25
   Maltose + Maltotetraose -> D-Glucose + Maltopentaose  (cytosol)
   Genes: k141_719_48
   MetaNetX MNXR95801

114. Amylomaltase (maltopentaose) (AMALT3), EC 2.4.1.25
   Maltose + Maltopentaose -> D-Glucose + Maltohexaose  (cytosol)
   Genes: k141_719_48
   MetaNetX MNXR95802

115. Amylomaltase (maltohexaose) (AMALT4), EC 2.4.1.25
   Maltose + Maltohexaose -> D-Glucose + Maltoheptaose  (cytosol)
   Genes: k141_719_48
   MetaNetX MNXR95803

116. Maltodextrin glucosidase (maltoheptaose) (MLTG5), EC 3.2.1.20
   H2O + Maltoheptaose -> D-Glucose + Maltohexaose  (cytosol)
   Genes: k141_1719_1 or k141_982_10
   MetaNetX MNXR101623

117. Maltodextrin glucosidase (maltohexaose) (MLTG4), EC 3.2.1.20
   H2O + Maltohexaose -> D-Glucose + Maltopentaose  (cytosol)
   Genes: k141_1719_1 or k141_982_10
   MetaNetX MNXR101622

118. Maltodextrin glucosidase (maltopentaose) (MLTG3), EC 3.2.1.20, 3.2.1.74
   H2O + Maltopentaose -> D-Glucose + Maltotetraose  (cytosol)
   Genes: k141_1719_1 or k141_982_10
   MetaNetX MNXR101621

119. Maltodextrin glucosidase (maltotetraose) (MLTG2)
   H2O + Maltotetraose -> D-Glucose + Maltotriose  (cytosol)
   Genes: k141_1719_1 or k141_982_10
   MetaNetX MNXR101620

120. Maltodextrin glucosidase (maltotriose) (MLTG1), EC 3.2.1.20
   H2O + Maltotriose -> D-Glucose + Maltose  (cytosol)
   Genes: k141_1719_1 or k141_982_10
   MetaNetX MNXR101619

121. Maltose trehalose isomerase (MTI), EC 5.4.99.16
   Trehalose <-> Maltose  (cytosol)
   Genes: k141_982_10
   Rhea 15145, 15146; KEGG R01557, R06218; MetaNetX MNXR101757

122. Maltodextrin phosphorylase (maltopentaose) (MLTP1), EC 2.4.1.1
   Maltopentaose + Phosphate <-> D-Glucose 1-phosphate + Maltotetraose  (cytosol)
   Genes: k141_1154_22
   Rhea 29647, 29648; MetaNetX MNXR101632

123. Maltodextrin phosphorylase (maltohexaose) (MLTP2), EC 2.4.1.1
   Maltohexaose + Phosphate <-> D-Glucose 1-phosphate + Maltopentaose  (cytosol)
   Genes: k141_1154_22
   Rhea 29683, 29684; MetaNetX MNXR101633

124. Maltodextrin phosphorylase (maltoheptaose) (MLTP3), EC 2.4.1.1
   Maltoheptaose + Phosphate <-> D-Glucose 1-phosphate + Maltohexaose  (cytosol)
   Genes: k141_1154_22
   MetaNetX MNXR101634

125. Maltooligosyltrehalose synthase (maltohexaose) (MOTS3)
   Maltohexaose -> Maltotetraosyltrehalose  (cytosol)
   MetaNetX MNXR101713

126. Maltooligosyltrehalose trehalohydrolase (maltotetraosyltrehalose) (MOTH3)
   H2O + Maltotetraosyltrehalose -> Maltotetraose + Trehalose  (cytosol)
   Genes: k141_903_28
   MetaNetX MNXR101708

127. Maltooligosyltrehalose synthase (maltopentaose) (MOTS2)
   Maltopentaose -> Maltotriosyltrehalose  (cytosol)
   MetaNetX MNXR101712

128. Maltooligosyltrehalose trehalohydrolase (maltotriosyltrehalose) (MOTH2)
   H2O + Maltotriosyltrehalose -> Maltotriose + Trehalose  (cytosol)
   Genes: k141_903_28
   MetaNetX MNXR101707

129. Phenylacetate-CoA ligase (PACCOAL), EC 6.2.1.30
   ATP + Coenzyme A + Phenylacetic acid -> AMP + Phenylacetyl-CoA + Diphosphate  (cytosol)
   Genes: k141_1004_15
   Rhea 20956, 20957; KEGG R02539; MetaNetX MNXR102315

130. Phenylacetyl-CoA thioesterase (PACOAT)
   H2O + Phenylacetyl-CoA -> Coenzyme A + H+ + Phenylacetic acid  (cytosol)

Genes: k141_1904_165, k141_2151_28, k141_1904_55, k141_636_103, k141_595_5, k141_2009_74, k141_982_10, k141_2216_29, k141_2009_95, k141_281_37, k141_2216_46, k141_1917_4, k141_1904_130, k141_772_18, k141_1226_21, k141_1336_2, k141_1839_55, k141_922_23, k141_198_35, k141_719_48, k141_1839_49, k141_1839_8, k141_1917_77, k141_533_1, k141_1004_10, k141_2151_37, k141_953_12, k141_953_19, k141_198_33, k141_301_27, k141_1425_15, k141_982_51, k141_772_45, k141_1917_60, k141_790_28, k141_184_58, k141_537_15, k141_1747_2, k141_982_53, k141_982_58, k141_719_66, k141_719_27, k141_281_5, k141_708_3, k141_1719_1, k141_343_18, k141_1143_18, k141_1185_93, k141_1839_24, k141_202_16, k141_1517_33, k141_1839_80, k141_198_116, k141_903_39, k141_2009_84, k141_2216_43, k141_849_32, k141_1185_2, k141_1785_36, k141_281_2, k141_1917_2, k141_790_20, k141_2216_54, k141_790_22, k141_1154_22, k141_202_12, k141_202_13, k141_719_83, k141_719_82, k141_2083_32, k141_772_19, k141_903_28, k141_1904_97, k141_1904_98, k141_1041_11, k141_1004_15, k141_537_18, k141_790_16, k141_719_14, k141_952_15, k141_982_140, k141_1839_69, k141_198_120, k141_2009_40, k141_719_64, k141_922_22, k141_1517_12, k141_922_21, k141_1425_43, k141_2216_42, k141_1839_65, k141_2216_45, k141_1143_20, k141_202_7, k141_2009_75, k141_202_8, k141_1004_40, k141_1004_9, k141_881_22, k141_938_9, k141_849_8, k141_1425_44